1946696.0 (lanl/friendlyNets): Glycine, serine and threonine metabolism
Organism: Lachnoclostridium sp. UBA6475
23 reactions and 41 genes.
The model file names no subsystems; reactions are grouped by the subsystem or pathway that their identifiers have in BiGG, VMH, KEGG or MetaCyc, so a group may be only a fragment of its pathway.

1. ATP:L-aspartate 4-phosphotransferase (rxn00337_c0), EC 2.7.2.4
   ATP + L-Aspartate ⇌ 4-Phospho-L-aspartate + ADP  (cytosol)
   Genes: WP_002583746.1 or WP_065548616.1

2. L-Aspartate-4-semialdehyde:NADP+ oxidoreductase (phosphorylating) (rxn01643_c0), EC 1.2.1.11
   NADPH + H+ + 4-Phospho-L-aspartate → NADP + Phosphate + L-Aspartate4-semialdehyde  (cytosol)
   Genes: WP_065547286.1

3. L-Homoserine:NAD+ oxidoreductase (rxn01301_c0), EC 1.1.1.3
   L-Homoserine + NAD ⇌ NADH + H+ + L-Aspartate4-semialdehyde  (cytosol)
   Genes: WP_065549912.1 or WP_065548442.1

4. L-Homoserine:NADP+ oxidoreductase (rxn01302_c0), EC 1.1.1.3
   NADP + L-Homoserine ⇌ NADPH + H+ + L-Aspartate4-semialdehyde  (cytosol)
   Genes: WP_065549912.1 or WP_065548442.1

5. ATP:(R)-glycerate 3-phosphotransferase (rxn01102_c0), EC 2.7.1.31
   Glycerate + ATP → 3-Phosphoglycerate + ADP + H+  (cytosol)
   Genes: WP_065549581.1 or WP_065550285.1 or WP_065549580.1

6. 3-Phospho-D-glycerate:NAD+ 2-oxidoreductase (rxn01101_c0), EC 1.1.1.95
   NAD + 3-Phosphoglycerate ⇌ 3-Phosphonooxypyruvate + NADH + H+  (cytosol)
   Genes: WP_065549542.1 or WP_065550081.1 or WP_065551325.1 or WP_065550298.1 or WP_065549204.1 or WP_065547917.1 or WP_065550294.1

7. 3-Phosphoserine:2-oxoglutarate aminotransferase (rxn02914_c0), EC 2.6.1.52
   phosphoserine + 2-Oxoglutarate ⇌ L-Glutamate + 3-Phosphonooxypyruvate  (cytosol)
   Genes: WP_065551881.1

8. Sarcosine:oxygen oxidoreductase (demethylating) (rxn00433_c0), EC 1.5.3.1
   Sarcosine + H2O + O2 → Formaldehyde + H2O2 + Glycine  (cytosol)
   Genes: WP_257789081.1

9. 5,10-Methylenetetrahydrofolate:glycine hydroxymethyltransferase (rxn00692_c0), EC 2.1.2.1
   H2O + Glycine + 5-10-Methylenetetrahydrofolate ⇌ Tetrahydrofolate + L-Serine  (cytosol)
   Genes: WP_065550283.1

10. L-serine ammonia-lyase (rxn00165_c0), EC 4.2.1.13, 4.3.1.17, 4.3.1.19
   L-Serine → NH3 + Pyruvate  (cytosol)
   Genes: (WP_065551407.1 and WP_065551406.1) or WP_002583233.1

11. L-serine hydro-lyase [adding 1-C-(indol-3-yl)glycerol 3-phosphate; L-tryptophan and glyceraldehyde-3-phosphate-forming] (rxn01964_c0), EC 4.2.1.20
   L-Serine + Indoleglycerol phosphate → H2O + L-Tryptophan + Glyceraldehyde3-phosphate  (cytosol)
   Genes: WP_065548970.1 and WP_065548969.1

12. S-aminomethyldihydrolipoylprotein:(6S)-tetrahydrofolate aminomethyltransferase (ammonia-forming) (rxn06600_c0), EC 2.1.2.10
   Tetrahydrofolate + S-Aminomethyldihydrolipoylprotein → NH3 + 5-10-Methylenetetrahydrofolate + Dihydrolipolprotein  (cytosol)
   Genes: WP_065549398.1 and WP_065549397.1

13. dihydrolipoylprotein:NAD+ oxidoreductase (rxn06493_c0), EC 1.8.1.4
   Dihydrolipolprotein + NAD ⇌ Lipoylprotein + NADH + H+  (cytosol)
   Genes: WP_065549402.1 or WP_065549961.1

14. glycine:lipoylprotein oxidoreductase (decarboxylating and acceptor-aminomethylating) (rxn06377_c0), EC 1.4.4.2
   Glycine + H+ + Lipoylprotein → S-Aminomethyldihydrolipoylprotein + CO2  (cytosol)
   Genes: WP_065549399.1 or WP_065549400.1

15. L-threonine acetaldehyde-lyase (glycine-forming) (rxn00541_c0), EC 4.1.2.5
   L-Threonine ⇌ Glycine + Acetaldehyde  (cytosol)
   Genes: WP_065547733.1 or WP_065548871.1

16. L-Allothreonine acetaldehyde-lyase (rxn04142_c0), EC 4.1.2.48, 4.1.2.49, 4.1.2.5
   L-Allothreonine ⇌ Glycine + Acetaldehyde  (cytosol)
   Genes: WP_065547733.1 or WP_065548871.1

17. Succinyl-CoA:glycine C-succinyl-transferase(decarboxylating) (rxn00599_c0), EC 2.3.1.37
   Glycine + H+ + Succinyl-CoA → CoA + CO2 + 5-Aminolevulinate  (cytosol)

18. D-Glycerate:NADP+ 2-oxidoreductase (rxn01013_c0), EC 1.1.1.79, 1.1.1.81
   NADP + Glycerate ⇌ Hydroxypyruvate + NADPH + H+  (cytosol)
   Genes: WP_065550372.1

19. D-Glycerate:NAD+ 2-oxidoreductase (rxn01011_c0), EC 1.1.1.26, 1.1.1.29, 1.1.1.81
   NAD + Glycerate ⇌ NADH + H+ + Hydroxypyruvate  (cytosol)
   Genes: WP_065550372.1

20. O-phospho-L-homoserine phosphate-lyase (adding water;L-threonine-forming) (rxn01069_c0), EC 4.2.3.1, 4.2.99.2
   O-Phospho-L-homoserine + H2O → Phosphate + L-Threonine  (cytosol)
   Genes: WP_065550806.1 or WP_065549748.1

21. L-threonine ammonia-lyase (2-oxobutanoate-forming) (rxn00737_c0), EC 4.3.1.19
   L-Threonine → 2-Oxobutyrate + NH3  (cytosol)
   Genes: WP_002583233.1

22. D-serine ammonia-lyase (rxn00166_c0), EC 4.3.1.18
   D-Serine → NH3 + Pyruvate  (cytosol)
   Genes: WP_065547818.1

23. choline dehydrogenase (rxn10770_c0), EC 1.1.1.1
   NAD + Choline ⇌ Betaine aldehyde + NADH + H+  (cytosol)
   Genes: WP_065548364.1 or WP_065547255.1 or WP_065549340.1 or WP_065550175.1 or WP_065548819.1 or WP_065551153.1

Genes: WP_065551407.1, WP_065551406.1, WP_002583233.1, WP_065549402.1, WP_065549961.1, WP_002583746.1, WP_065548616.1, WP_065549581.1, WP_065550285.1, WP_065549580.1, WP_065550283.1, WP_257789081.1, WP_065549912.1, WP_065548442.1, WP_065547286.1, WP_065550372.1, WP_065550806.1, WP_065549748.1, WP_065549399.1, WP_065549400.1, WP_065549542.1, WP_065550081.1, WP_065551325.1, WP_065550298.1, WP_065549204.1, WP_065547917.1, WP_065550294.1, WP_065549398.1, WP_065549397.1, WP_065547818.1, WP_065547733.1, WP_065548871.1, WP_065548364.1, WP_065547255.1, WP_065549340.1, WP_065550175.1, WP_065548819.1, WP_065551153.1, WP_065548970.1, WP_065548969.1, WP_065551881.1